One subsystem of AGORA2 Escherichia coli PA42, a genome-scale metabolic model of Escherichia coli PA42, version 2.01: 5 reactions and 3 genes.

- ATP + H+ + Propionate -> Propinol adenylate + Diphosphate in the cytosol. Propanoate:CoA ligase (AMP-forming) irreversible, encoded by ECPA42_RS00965.
- Propinol adenylate + CoA <-> AMP + H+ + Propanoyl-CoA in the cytosol. Propinol Adenylate:Coa Ligase (AMP-Forming) Ec:6.2.1.17 Ec:6.2.1.1, encoded by ECPA42_RS00965.
- ATP + D-glycerate -> 3-Phospho-D-glycerate + ADP + H+ in the cytosol. ATP:(R)-Glycerate 3-Phosphotransferase Ec:2.7.1.31, encoded by ECPA42_RS21525.
- Isocitrate + NADP+ <-> oxalatosuccinate(3-) + H+ + NADPH in the cytosol. Isocitrate:NADP+ Oxidoreductase (Decarboxylating) Ec:1.1.1.42, encoded by ECPA42_RS16840.
- oxalatosuccinate(3-) + H+ -> 2-Oxoglutarate + CO2 in the cytosol. Oxalosuccinate:NADP+ Oxidoreductase (Decarboxylating) Ec:1.1.1.42, encoded by ECPA42_RS16840.

Subsystem: Unassigned